Phosphate and sulfur in an organism or community that the file does not name
Subsystem of SRR9219929.asm1 (Gibbons-Lab/2021_microbiome_course_data), a genome-scale metabolic model of an organism or community that the file does not name. It holds 3 reactions.
The model file names no subsystems; reactions are grouped by the subsystem or pathway that their identifiers have in BiGG, VMH, KEGG or MetaCyc, so a group may be only a fragment of its pathway.

1. FMN dependent monooxygenase  hexanesulfonate (FDMO3_1)
   Flavin mononucleotide reduced C17H21N4O9P + Hexanesulfonate + O2 => FMN C17H19N4O9P + H2O + H+ + Hexanal + Sulfite  (cytosol)

2. FMN dependent monooxygenase  taurine (FDMO4_1)
   Flavin mononucleotide reduced C17H21N4O9P + O2 + Taurine => Aminoacetaldehyde C2H5NO + FMN C17H19N4O9P + H2O + H+ + Sulfite  (cytosol)

3. FmnRD dependent monooxygenase  methanesulfonate (FDMO_1)
   Flavin mononucleotide reduced C17H21N4O9P + Methanesulfonate + O2 => Formaldehyde + FMN C17H19N4O9P + H2O + H+ + Sulfite  (cytosol)